Organism: Homo sapiens
Category: Metabolic

Summary:
A triglyceride (TG, triacylglycerol, TAG, or triacylglyceride) is an ester derived from glycerol and three fatty acids. Triglycerides are the main constituents of body fat in humans and other animals, as well as vegetable fat. They are also present in the blood to enable the bidirectional transference of adipose fat and blood glucose from the liver, and are a major component of human skin oils. (Wikipedia) De novo biosynthesis of triglycerides is also known as the phosphatidic acid pathway, and it is mainly associated with the liver and adipose tissue. All membrane-localized enzymes are coloured dark green in the image. First, dihydroxyacetone phosphate (or glycerone phosphate) from glycolysis is used by the cytosolic enzyme glycerol-3-phosphate dehydrogenase [NAD(+)] to synthesize sn-glycerol 3-phosphate. Second, the mitochondrial outer membrane enzyme glycerol-3-phosphate acyltransferase esterifies an acyl-group to the sn-1 position of sn-glycerol 3-phosphate to form 1-acyl-sn-glycerol 3-phosphate (lysophosphatidic acid or LPA). The next three steps are localized to the endoplasmic reticulum membrane. The enzyme 1-acyl-sn-glycerol-3-phosphate acyltransferase converts LPA into phosphatidic acid (1,2-diacyl-sn-glycerol 3-phosphate) by esterifying an acyl-group to the sn-2 position of the glycerol backbone. Next, magnesium-dependent phosphatidate phosphatase catalyzes the conversion of phosphatidic acid into diacylglycerol. Last, the enzyme diacylglycerol O-acyltransferase synthesizes triacylglycerol from diacylglycerol and a fatty acyl-CoA.

Proteins:
Glycerol-3-phosphate acyltransferase 1, mitochondrial (GPAM, Q9HCL2); Glycerol-3-phosphate dehydrogenase [NAD(+)], cytoplasmic (GPD1, P21695); 1-acyl-sn-glycerol-3-phosphate acyltransferase alpha (AGPAT1, Q99943); Diacylglycerol O-acyltransferase 1 (DGAT1, O75907); Phosphatidate phosphatase LPIN1 (LPIN1, Q14693)

Metabolites:
Coenzyme A; DG(14:0/20:4(8Z,11Z,14Z,17Z)/0:0); Dihydroxyacetone phosphate; Eicosatetraenoyl-CoA; Glycerol 3-phosphate; Hydrogen Ion; LPA(14:0/0:0); Linoleoyl-CoA; NAD; NADH; PA(14:0/20:4(8Z,11Z,14Z,17Z)); Phosphate; TG(14:0/20:4(8Z,11Z,14Z,17Z)/18:2(9Z,12Z)); Tetradecanoyl-CoA; Water

Reactions and transport:
1. NADH + Dihydroxyacetone phosphate + Hydrogen Ion => NAD + Glycerol 3-phosphate; catalysed by Glycerol-3-phosphate dehydrogenase [NAD(+)], cytoplasmic (GPD1)
2. Tetradecanoyl-CoA + Glycerol 3-phosphate => Coenzyme A + LPA(14:0/0:0); catalysed by Glycerol-3-phosphate acyltransferase 1, mitochondrial (GPAM)
3. LPA(14:0/0:0) + Eicosatetraenoyl-CoA => Coenzyme A + PA(14:0/20:4(8Z,11Z,14Z,17Z)); catalysed by 1-acyl-sn-glycerol-3-phosphate acyltransferase alpha (AGPAT1)
4. Water + PA(14:0/20:4(8Z,11Z,14Z,17Z)) => DG(14:0/20:4(8Z,11Z,14Z,17Z)/0:0) + Phosphate; catalysed by Phosphatidate phosphatase LPIN1 (LPIN1)
5. Linoleoyl-CoA + DG(14:0/20:4(8Z,11Z,14Z,17Z)/0:0) => Coenzyme A + TG(14:0/20:4(8Z,11Z,14Z,17Z)/18:2(9Z,12Z)); catalysed by Diacylglycerol O-acyltransferase 1 (DGAT1)

Linked pathways:
Glycolysis via Dihydroxyacetone phosphate

References:
PMID 18238778, PMID 21873652, PMID 16214399, PMID 8944226, PMID 24549054, PMID 7772607, PMID 14702039, PMID 17974005

Pathway: De Novo Triacylglycerol Biosynthesis TG(14:0/20:4(8Z,11Z,14Z,17Z)/18:2(9Z,12Z)) (SMP0016830, PW017705)